A KEGG organism pathway
Organism: Stylophora pistillata (Smooth Cauliflower Coral) (Eukaryotes > Animals > other Eumetazoa > Cnidarians) (part 6 of 10)
Derived from the reference map by orthology, which does not show that the pathway is active here.

## Further reactions
  Spermine <=> 3-Aminopropanal. Spermine + Oxygen + H2O <=> Spermidine + 3-Aminopropanal + Hydrogen peroxide (R09076, EC 1.5.3.16). Catalysed by spermine oxidase: 111329253; polyamine oxidase: 111320559, 111332275, 111337183, 111339594, 111340137, 111340138.
  3-Aminopropanal <=> beta-Alanine. 3-Aminopropanal + NAD+ + H2O <=> beta-Alanine + NADH + H+ (R00904, EC 1.2.1.3). Catalysed by aldehyde dehydrogenase (NAD+): 111323739, 111334098, 111341368, 111345420; aldehyde dehydrogenase family 9 member A1: 111332314; aldehyde dehydrogenase family 7 member A1: 111337300.
  S-(Hercyn-2-yl)-L-cysteine S-oxide <=> Ergothioneine. S-(Hercyn-2-yl)-L-cysteine S-oxide + Reduced acceptor <=> Ergothioneine + Pyruvate + Ammonia + Acceptor (R11023, EC 4.4.1.36). Catalysed by hercynylcysteine S-oxide lyase: 111345223.
  N-Acetyl-alpha-D-galactosamine 1-phosphate <=> UDP-N-acetyl-D-galactosamine. UTP + N-Acetyl-alpha-D-galactosamine 1-phosphate <=> Diphosphate + UDP-N-acetyl-D-galactosamine (R10183, EC 2.7.7.83). Catalysed by UDP-N-acetylglucosamine/UDP-N-acetylgalactosamine diphosphorylase: 111333430, 111333441.
  Androstenedione <=> Testosterone. Testosterone + NAD+ <=> Androstenedione + NADH + H+ (R01836, EC 1.1.1.239). Catalysed by 17beta-estradiol 17-dehydrogenase / 3alpha(17beta)-hydroxysteroid dehydrogenase (NAD+) / 3-oxoacyl-[acyl-carrier protein] reductase alpha subunit: 111336819.
  Testosterone <=> Dihydrotestosterone. Dihydrotestosterone + NADP+ <=> Testosterone + NADPH + H+ (R02497, EC 1.3.1.22). Catalysed by 3-oxo-5-alpha-steroid 4-dehydrogenase 1: 111320981; 3-oxo-5-alpha-steroid 4-dehydrogenase 3 / polyprenol reductase: 111332317.
  Cortisol <=> Cortisone. Cortisol + NADP+ <=> Cortisone + NADPH + H+ (R02836, EC 1.1.1.146). Catalysed by corticosteroid 11-beta-dehydrogenase isozyme 1: 111336520.
  Glycerone <=> Glycerone phosphate. ATP + Glycerone <=> ADP + Glycerone phosphate (R01011, EC 2.7.1.29). Catalysed by triose/dihydroxyacetone kinase / FAD-AMP lyase (cyclizing): 111327340.
  L-Tyrosine <=> 3,4-Dihydroxy-L-phenylalanine. L-Tyrosine + Oxygen <=> 3,4-Dihydroxy-L-phenylalanine + H2O (R00731, EC 1.14.18.1). Catalysed by tyrosinase: 111323206, 111327271, 111329757, 111332088, 111339209, 111347611.
  (S)-Malate <=> Pyruvate + CO2. (S)-Malate + NADP+ <=> Pyruvate + CO2 + NADPH + H+ (R00216, EC 1.1.1.40). Catalysed by malate dehydrogenase (oxaloacetate-decarboxylating)(NADP+): 111334973.
  Sulfate <=> Adenylyl sulfate. ATP + Sulfate <=> Diphosphate + Adenylyl sulfate (R00529, EC 2.7.7.4). Catalysed by 3'-phosphoadenosine 5'-phosphosulfate synthase: 111340793.
  Adenylyl sulfate <=> 3'-Phosphoadenylyl sulfate. ATP + Adenylyl sulfate <=> ADP + 3'-Phosphoadenylyl sulfate (R00509, EC 2.7.1.25). Catalysed by 3'-phosphoadenosine 5'-phosphosulfate synthase: 111340793.
  2,5-Dioxopentanoate <=> 2-Oxoglutarate. 2,5-Dioxopentanoate + NADP+ + H2O <=> 2-Oxoglutarate + NADPH + H+ (R00264, EC 1.2.1.3). Catalysed by aldehyde dehydrogenase (NAD+): 111323739, 111334098, 111341368, 111345420.
  5-(2-Hydroxyethyl)-4-methylthiazole <=> 4-Methyl-5-(2-phosphooxyethyl)thiazole. ATP + 5-(2-Hydroxyethyl)-4-methylthiazole <=> ADP + 4-Methyl-5-(2-phosphooxyethyl)thiazole (R04448, EC 2.7.1.50). Catalysed by hydroxyethylthiazole kinase: 111340665.
  Phenylpyruvate <=> L-Phenylalanine. L-Phenylalanine + 2-Oxoglutarate <=> Phenylpyruvate + L-Glutamate (R00694, EC 2.6.1.1, 2.6.1.5, 2.6.1.9). Catalysed by tyrosine aminotransferase: 111340817; histidinol-phosphate aminotransferase: 111341989; aspartate aminotransferase, cytoplasmic: 111326311; aspartate aminotransferase, mitochondrial: 111332599.
  L-Glutamate 5-semialdehyde <=> L-Glutamate. L-Glutamate 5-semialdehyde + NADP+ + H2O <=> L-Glutamate + NADPH + H+ (R13148, EC 1.2.1.88). Catalysed by 1-pyrroline-5-carboxylate dehydrogenase: 111328594.
  UDP-glucuronate <=> UDP-D-xylose. UDP-glucuronate <=> UDP-D-xylose + CO2 (R01384, EC 4.1.1.35). Catalysed by UDP-glucuronate decarboxylase: 111342455.
  myo-Inositol <=> D-Glucuronate. myo-Inositol + Oxygen <=> D-Glucuronate + H2O (R01184, EC 1.13.99.1). Catalysed by inositol oxygenase: 111326155.
  N-Acetyl-D-glucosamine <=> N-Acetyl-D-glucosamine 6-phosphate. ATP + N-Acetyl-D-glucosamine <=> ADP + N-Acetyl-D-glucosamine 6-phosphate (R01201, EC 2.7.1.59). Catalysed by N-acetylglucosamine kinase: 111344746.
  O-Acetyl-L-serine + Hydrogen sulfide <=> L-Cysteine. O-Acetyl-L-serine + Hydrogen sulfide <=> L-Cysteine + Acetate (R00897, EC 2.5.1.47). Catalysed by cysteine synthase: 111333332.
  L-Ornithine <=> Putrescine. L-Ornithine <=> Putrescine + CO2 (R00670, EC 4.1.1.17). Catalysed by ornithine decarboxylase: 111334658.
  N-Acylsphingosine <=> Glucosylceramide. UDP-glucose + N-Acylsphingosine <=> UDP + Glucosylceramide (R01497, EC 2.4.1.80). Catalysed by ceramide glucosyltransferase: 111327181.
  Lc3Cer <=> Lc4Cer. UDP-D-galactose + Lc3Cer <=> UDP + Lc4Cer (R06006, EC 2.4.1.86). Catalysed by beta-1,3-galactosyltransferase 1: 111340000.
  Hexadecanoic acid <=> Palmitoyl-CoA. ATP + Hexadecanoic acid + CoA <=> AMP + Palmitoyl-CoA + Diphosphate (R01280, EC 6.2.1.3). Catalysed by long-chain-fatty-acid---CoA ligase: 111331664, 111333119, 111346320; long-chain-fatty-acid---CoA ligase: 111328832.
  Ubiquinone + NADH + H+ => Ubiquinol + NAD+. Ubiquinone + NADH + H+ + 4 H+ <=> Ubiquinol + NAD+ + 4 H+ (R11945, EC 7.1.1.2). Catalysed by NADH-ubiquinone oxidoreductase chain 1: ND1 (6798792); NADH-ubiquinone oxidoreductase chain 2: ND2 (6798781); NADH-ubiquinone oxidoreductase chain 4L: ND4L (6798786); NADH-ubiquinone oxidoreductase chain 5: ND5 (6798793); NADH dehydrogenase (ubiquinone) Fe-S protein 1: 111325954; NADH dehydrogenase (ubiquinone) Fe-S protein 2: 111332167; NADH dehydrogenase (ubiquinone) Fe-S protein 3: 111339983; NADH dehydrogenase (ubiquinone) Fe-S protein 7: 111322935; NADH dehydrogenase (ubiquinone) Fe-S protein 8: 111322674; NADH dehydrogenase (ubiquinone) flavoprotein 1: 111344467; NADH dehydrogenase (ubiquinone) flavoprotein 2: 111326897.
  Ubiquinone + Succinate <=> Ubiquinol + Fumarate (R13223, EC 1.3.5.1). Catalysed by succinate dehydrogenase (ubiquinone) flavoprotein subunit: 111342152; succinate dehydrogenase (ubiquinone) iron-sulfur subunit: 111329218.
  D-Ribose 5-phosphate <=> 5-Phospho-alpha-D-ribose 1-diphosphate. ATP + D-Ribose 5-phosphate <=> AMP + 5-Phospho-alpha-D-ribose 1-diphosphate (R01049, EC 2.7.6.1). Catalysed by ribose-phosphate pyrophosphokinase: 111327802.
  (Glc)3 (GlcNAc)2 (Man)9 (PP-Dol)1 + Protein asparagine <=> Dolichyl diphosphate + (Glc)3 (GlcNAc)2 (Man)9 (Asn)1. Protein asparagine + G00008 <=> Dolichyl diphosphate + G00009 (R05976, EC 2.4.99.18). Catalysed by dolichyl-diphosphooligosaccharide---protein glycosyltransferase: 111331925, 111333632; dolichyl-diphosphooligosaccharide---protein glycosyltransferase subunit 1 (ribophorin I): 111338815; dolichyl-diphosphooligosaccharide---protein glycosyltransferase subunit 2 (ribophorin II): 111326539; dolichyl-diphosphooligosaccharide---protein glycosyltransferase subunit DAD1/OST2: 111342076; dolichyl-diphosphooligosaccharide---protein glycosyltransferase subunit DDOST/WBP1: 111324188.
  ADP + Orthophosphate <=> ATP + H2O. ATP + H2O <=> ADP + Orthophosphate (R00086, EC 3.6.1.15, 3.6.1.5). Catalysed by apyrase: 111331175, 111337623, 111341262; nucleoside-triphosphatase: 111327579.
  D-Ribose 5-phosphate + D-Glyceraldehyde 3-phosphate + L-Glutamine <=> Pyridoxal phosphate. D-Ribose 5-phosphate + D-Glyceraldehyde 3-phosphate + L-Glutamine <=> Pyridoxal phosphate + L-Glutamate + 3 H2O + Orthophosphate (R10089, EC 4.3.3.6). Catalysed by pyridoxal 5'-phosphate synthase pdxS subunit: 111331298; pyridoxal 5'-phosphate synthase pdxT subunit: 111331299.
  Malonyl-[acyl-carrier protein] + Hexadecanoyl-[acp] <=> 3-Oxostearoyl-[acp]. Hexadecanoyl-[acp] + Malonyl-[acyl-carrier protein] <=> 3-Oxostearoyl-[acp] + Acyl-carrier protein + CO2 (R07762, EC 2.3.1.179). Catalysed by 3-oxoacyl-[acyl-carrier-protein] synthase II: 111341662.
  Octanoyl-[acp] <=> Octanoic acid. Octanoyl-[acp] + H2O <=> Acyl-carrier protein + Octanoic acid (R08157, EC 3.1.2.21). Catalysed by medium-chain acyl-[acyl-carrier-protein] hydrolase: 111321809.
  Decanoyl-[acp] <=> Decanoic acid. Decanoyl-[acp] + H2O <=> Acyl-carrier protein + Decanoic acid (R08158, EC 3.1.2.21). Catalysed by medium-chain acyl-[acyl-carrier-protein] hydrolase: 111321809.
  Tetradecanoyl-[acp] <=> Tetradecanoic acid. Tetradecanoyl-[acp] + H2O <=> Acyl-carrier protein + Tetradecanoic acid (R08159, EC 3.1.2.14). Catalysed by fatty acid synthase, animal type: 111339547.
  Hexadecanoyl-[acp] <=> Hexadecanoic acid. Hexadecanoyl-[acp] + H2O <=> Acyl-carrier protein + Hexadecanoic acid (R01706, EC 2.3.1.85). Catalysed by fatty acid synthase, animal type: 111339547.
  Hexadecanoic acid <=> Palmitoyl-CoA. Palmitoyl-CoA + H2O <=> CoA + Hexadecanoic acid (R01274, EC 3.1.2.2, 3.1.2.22). Catalysed by acyl-coenzyme A thioesterase 1/2/4: 111329196; palmitoyl-protein thioesterase: 111325151, 111327696; acyl-coenzyme A thioesterase 7: 111344207.
  Palmitoyl-CoA + Retinol <=> CoA + Retinyl palmitate (R02367, EC 2.3.1.76). Catalysed by diacylglycerol O-acyltransferase 1: 111335241.
  Links Retinyl palmitate and Hexadecanoic acid + Retinol. Retinyl palmitate + H2O <=> Retinol + Hexadecanoic acid (R02368, EC 3.1.1.-). Catalysed by patatin-like phospholipase domain-containing protein 4: 111335620.
  Retinol <=> Retinal. Retinol + NAD+ <=> Retinal + NADH + H+ (R02124, EC 1.1.1.1, 1.1.1.105). Catalysed by S-(hydroxymethyl)glutathione dehydrogenase / alcohol dehydrogenase: 111328033; all-trans-retinol dehydrogenase (NAD+): 111328039, 111340058, 111345038.
  Retinal <=> Retinoate. Retinal + NAD+ + H2O <=> Retinoate + NADH + H+ (R02123, EC 1.2.1.36). Catalysed by retinal dehydrogenase: 111334097.
  Links Retinol and Retinyl ester. Acyl-CoA + Retinol <=> CoA + Retinyl ester (R02366, EC 2.3.1.76). Catalysed by diacylglycerol O-acyltransferase 1: 111335241.
  Links Retinyl ester and 11-cis-Retinol. Retinyl ester + H2O <=> 11-cis-Retinol + Fatty acid (R08388, EC 3.1.1.64). Catalysed by retinoid isomerohydrolase / lutein isomerase: 111324579.
  11-cis-Retinol <=> 11-cis-Retinyl palmitate. Palmitoyl-CoA + 11-cis-Retinol <=> CoA + 11-cis-Retinyl palmitate (R08381, EC 2.3.1.76). Catalysed by diacylglycerol O-acyltransferase 1: 111335241.
  Retinol <=> Retinal. Retinol + NADP+ <=> Retinal + NADPH + H+ (R08379, EC 1.1.1.300, 1.1.1.-). Catalysed by dehydrogenase/reductase SDR family member 4: 111330983; retinol dehydrogenase 8: 111323872, 111323917, 111323918, 111323948, 111328618, 111328638, 111329088, 111334652, 111339392; retinol dehydrogenase 12: 111319399, 111347408, 111347418; retinol dehydrogenase 13: 111346361.
  CoA <=> Acyl-carrier protein. CoA + Apo-[acyl-carrier protein] <=> Adenosine 3',5'-bisphosphate + Acyl-carrier protein (R01625, EC 2.7.8.-). Catalysed by 4'-phosphopantetheinyl transferase: 111327922.
  Pantetheine 4'-phosphate <=> Dephospho-CoA. Dephospho-CoA + H2O <=> Pantetheine 4'-phosphate + AMP (R03036, EC 3.6.1.9). Catalysed by ectonucleotide pyrophosphatase/phosphodiesterase family member 1/3: 111340587.
  Acetyl-CoA <=> Malonyl-CoA. Malonyl-CoA <=> Acetyl-CoA + CO2 (R00233, EC 4.1.1.9). Catalysed by malonyl-CoA decarboxylase: 111333595.
  Malonyl-CoA <=> Very-long-chain 3-oxoacyl-CoA. Very-long-chain acyl-CoA + Malonyl-CoA <=> Very-long-chain 3-oxoacyl-CoA + CO2 + CoA (R10825, EC 2.3.1.199). Catalysed by elongation of very long chain fatty acids protein 5: 111340361, 111340376; elongation of very long chain fatty acids protein 4: 111321466, 111321467.
  Acetoacetyl-CoA <=> Acetoacetate. Succinyl-CoA + Acetoacetate <=> Succinate + Acetoacetyl-CoA (R00410, EC 2.8.3.5). Catalysed by 3-oxoacid CoA-transferase: 111326804.
  Acetoacetyl-CoA <=> Acetoacetate. ATP + Acetoacetate + CoA <=> AMP + Diphosphate + Acetoacetyl-CoA (R01357, EC 6.2.1.16). Catalysed by acetoacetyl-CoA synthetase: 111330076.
  Cholesterol <=> 7-Dehydrocholesterol. Cholesterol + Oxygen + NADH + H+ <=> 7-Dehydrocholesterol + NAD+ + 2 H2O (R11007, EC 1.14.19.21). Catalysed by cholesterol 7-desaturase: 111326686.
  Cholesterol <=> 7-Dehydrocholesterol. Cholesterol + Oxygen + NADPH + H+ <=> 7-Dehydrocholesterol + NADP+ + 2 H2O (R11008, EC 1.14.19.21). Catalysed by cholesterol 7-desaturase: 111326686.
  Episterol <=> 5,7,24(28)-Ergostatrienol. Episterol + 2 Ferrocytochrome b5 + Oxygen + 2 H+ <=> 5,7,24(28)-Ergostatrienol + 2 Ferricytochrome b5 + 2 H2O (R07505). Catalysed by Delta7-sterol 5-desaturase: 111331638.
  Carnosine <=> beta-Alanyl-N(pi)-methyl-L-histidine. S-Adenosyl-L-methionine + Carnosine <=> S-Adenosyl-L-homocysteine + beta-Alanyl-N(pi)-methyl-L-histidine (R02144, EC 2.1.1.22). Catalysed by carnosine N-methyltransferase: 111344277.
  beta-Alanine <=> Carnosine. Carnosine + H2O <=> beta-Alanine + L-Histidine (R01166, EC 3.4.13.18). Catalysed by cytosolic nonspecific dipeptidase: 111320177.
  3-Oxopropanoate <=> beta-Alanine. beta-Alanine + 2-Oxoglutarate <=> 3-Oxopropanoate + L-Glutamate (R00908, EC 2.6.1.19). Catalysed by 4-aminobutyrate aminotransferase / (S)-3-amino-2-methylpropionate transaminase: 111321860.
  Propanoyl-CoA <=> (S)-Methylmalonyl-CoA. (S)-Methylmalonyl-CoA <=> Propanoyl-CoA + CO2 (R00923, EC 4.1.1.-). Catalysed by ethylmalonyl-CoA/methylmalonyl-CoA decarboxylase: 111335182.
  Methylmalonate <=> (R)-Methylmalonyl-CoA. Methylmalonate + CoA + ATP <=> (R)-Methylmalonyl-CoA + AMP + Diphosphate (R03383, EC 6.2.1.-). Catalysed by malonyl-CoA/methylmalonyl-CoA synthetase: 111323410.
  Propanoyl-CoA <=> 2-Methylacetoacetyl-CoA. Propanoyl-CoA + Acetyl-CoA <=> CoA + 2-Methylacetoacetyl-CoA (R00927, EC 2.3.1.16). Catalysed by acetyl-CoA acyltransferase 2: 111341661; acetyl-CoA acyltransferase: 111326969.
  Propanoyl-CoA <=> Enzyme N6-(S-propyldihydrolipoyl)lysine. Propanoyl-CoA + Enzyme N6-(dihydrolipoyl)lysine <=> CoA + Enzyme N6-(S-propyldihydrolipoyl)lysine (R10998, EC 2.3.1.168). Catalysed by 2-oxoisovalerate dehydrogenase E2 component (dihydrolipoyl transacylase): 111323898.
  L-Glutamate <=> L-Glutamine. L-Glutamine + H2O <=> L-Glutamate + Ammonia (R00256, EC 3.5.1.2, 6.3.5.5). Catalysed by glutaminase: 111344259; carbamoyl-phosphate synthase / aspartate carbamoyltransferase / dihydroorotase: 111336945.
  2-Oxoglutaramate <=> 2-Oxoglutarate. 2-Oxoglutaramate + H2O <=> 2-Oxoglutarate + Ammonia (R00269, EC 3.5.1.3). Catalysed by omega-amidase: 111328712.
  2-Oxoglutarate <=> L-Glutamate. 2 L-Glutamate + NAD+ <=> L-Glutamine + 2-Oxoglutarate + NADH + H+ (R00093, EC 1.4.1.14). Catalysed by glutamate synthase (NADH): 111333886.
  L-Glutamate <=> (S)-1-Pyrroline-5-carboxylate. (S)-1-Pyrroline-5-carboxylate + NAD+ + 2 H2O <=> L-Glutamate + NADH + H+ (R00707, EC 1.2.1.88). Catalysed by 1-pyrroline-5-carboxylate dehydrogenase: 111328594.
  2-Oxoglutarate <=> L-Glutamate. L-Glutamate + NAD+ + H2O <=> 2-Oxoglutarate + Ammonia + NADH + H+ (R00243, EC 1.4.1.3). Catalysed by glutamate dehydrogenase (NAD(P)+): 111342098.
  Glycine + 2-Oxoglutarate <=> Glyoxylate + L-Glutamate. Glycine + H2O + Oxygen <=> Glyoxylate + Ammonia + Hydrogen peroxide (R00366, EC 1.4.3.3). Catalysed by D-amino-acid oxidase: 111319960, 111322597, 111337230.
  Glyoxylate <=> Glycolate. Glycolate + NADP+ <=> Glyoxylate + NADPH + H+ (R00465, EC 1.1.1.79). Catalysed by glyoxylate/hydroxypyruvate reductase: 111329423.
  Glyoxylate <=> (4R)-4-Hydroxy-2-oxoglutarate. (4R)-4-Hydroxy-2-oxoglutarate <=> Pyruvate + Glyoxylate (R00471, EC 4.1.3.16). Catalysed by 4-hydroxy-2-oxoglutarate aldolase: 111324439.
  (4R)-4-Hydroxy-2-oxoglutarate <=> L-erythro-4-Hydroxyglutamate. L-erythro-4-Hydroxyglutamate + 2-Oxoglutarate <=> (4R)-4-Hydroxy-2-oxoglutarate + L-Glutamate (R05052, EC 2.6.1.1). Catalysed by aspartate aminotransferase, cytoplasmic: 111326311; aspartate aminotransferase, mitochondrial: 111332599.
  L-erythro-4-Hydroxyglutamate <=> L-1-Pyrroline-3-hydroxy-5-carboxylate. L-1-Pyrroline-3-hydroxy-5-carboxylate + NAD+ + 2 H2O <=> L-erythro-4-Hydroxyglutamate + NADH + H+ (R04444, EC 1.2.1.88). Catalysed by 1-pyrroline-5-carboxylate dehydrogenase: 111328594.
  L-erythro-4-Hydroxyglutamate <=> L-1-Pyrroline-3-hydroxy-5-carboxylate. L-1-Pyrroline-3-hydroxy-5-carboxylate + NADP+ + 2 H2O <=> L-erythro-4-Hydroxyglutamate + NADPH + H+ (R04445, EC 1.2.1.88). Catalysed by 1-pyrroline-5-carboxylate dehydrogenase: 111328594.
  L-erythro-4-Hydroxyglutamate <=> L-4-Hydroxyglutamate semialdehyde. L-erythro-4-Hydroxyglutamate + NADH + H+ <=> L-4-Hydroxyglutamate semialdehyde + NAD+ + H2O (R05051, EC 1.2.1.88). Catalysed by 1-pyrroline-5-carboxylate dehydrogenase: 111328594.
  L-Serine + Glyoxylate <=> Glycine + Hydroxypyruvate. L-Serine + Pyruvate <=> Hydroxypyruvate + L-Alanine (R00585, EC 2.6.1.51). Catalysed by alanine-glyoxylate transaminase / serine-glyoxylate transaminase / serine-pyruvate transaminase: 111325881, 111325929.
  Pyridoxine <=> Pyridoxine phosphate. ATP + Pyridoxine <=> ADP + Pyridoxine phosphate (R01909, EC 2.7.1.35). Catalysed by pyridoxine kinase: 111347270.
  Pyridoxine <=> Pyridoxine phosphate. Pyridoxine + Orthophosphate <=> Pyridoxine phosphate + H2O (R01911, EC 3.1.3.74). Catalysed by pyridoxal phosphate phosphatase PHOSPHO2: 111330826.
  Hydroxypyruvate <=> 2-Hydroxy-3-oxopropanoate (R01394, EC 5.3.1.22). Catalysed by hydroxypyruvate isomerase: 111323056.
  Glycine <=> L-2-Amino-3-oxobutanoic acid. Acetyl-CoA + Glycine <=> CoA + L-2-Amino-3-oxobutanoic acid (R00371, EC 2.3.1.29). Catalysed by glycine C-acetyltransferase: 111323406.
  Glycine <=> L-Threonine. L-Threonine <=> Glycine + Acetaldehyde (R00751, EC 4.1.2.48). Catalysed by threonine aldolase: 111333557.
  L-Threonine <=> L-2-Amino-3-oxobutanoic acid. L-Threonine + NAD+ <=> L-2-Amino-3-oxobutanoic acid + NADH + H+ (R01465, EC 1.1.1.103). Catalysed by threonine 3-dehydrogenase: 111327711.
  Acetate <=> Acetyl adenylate. ATP + Acetate <=> Diphosphate + Acetyl adenylate (R00316, EC 6.2.1.1). Catalysed by acetyl-CoA synthetase: 111323197, 111334684.
  Acetyl adenylate <=> Acetyl-CoA. Acetyl adenylate + CoA <=> AMP + Acetyl-CoA (R00236, EC 6.2.1.1). Catalysed by acetyl-CoA synthetase: 111323197, 111334684.
  Acetaldehyde <=> Acetate. Acetaldehyde + NAD+ + H2O <=> Acetate + NADH + H+ (R00710, EC 1.2.1.3). Catalysed by aldehyde dehydrogenase (NAD+): 111323739, 111334098, 111341368, 111345420; aldehyde dehydrogenase family 9 member A1: 111332314; aldehyde dehydrogenase family 7 member A1: 111337300.
  Pyruvate <=> (R)-Lactate. (R)-Lactate + 2 Ferricytochrome c <=> Pyruvate + 2 Ferrocytochrome c + 2 H+ (R00197, EC 1.1.2.4). Catalysed by D-lactate dehydrogenase (cytochrome): 111322222.
  Acetyl phosphate <=> Acetate. Acetyl phosphate + H2O <=> Acetate + Orthophosphate (R00317, EC 3.6.1.7). Catalysed by acylphosphatase: 111332116.
  Pyruvate <=> Acetyl-CoA. Pyruvate + CoA + NAD+ <=> Acetyl-CoA + CO2 + NADH + H+ (R00209, EC 1.2.1.104). Catalysed by pyruvate dehydrogenase E1 component subunit alpha: 111337595; pyruvate dehydrogenase E1 component subunit beta: 111344753; dihydrolipoyl dehydrogenase: 111338310; pyruvate dehydrogenase E2 component (dihydrolipoyllysine-residue acetyltransferase): 111343902.
  Pyruvate <=> (S)-Lactate. (S)-Lactate + NAD+ <=> Pyruvate + NADH + H+ (R00703, EC 1.1.1.27). Catalysed by L-lactate dehydrogenase: 111336407.
  Pyruvate <=> L-Cysteine. L-Cysteine + H2O <=> Hydrogen sulfide + Pyruvate + Ammonia (R00782, EC 4.4.1.1, 4.4.1.13). Catalysed by kynurenine---oxoglutarate transaminase / cysteine-S-conjugate beta-lyase / glutamine---phenylpyruvate transaminase: 111323701; cystathionine gamma-lyase: 111331522.
  L-Cystine <=> Thiocysteine. L-Cystine + H2O <=> Pyruvate + Ammonia + Thiocysteine (R02408, EC 4.4.1.1, 4.4.1.13). Catalysed by kynurenine---oxoglutarate transaminase / cysteine-S-conjugate beta-lyase / glutamine---phenylpyruvate transaminase: 111323701; cystathionine gamma-lyase: 111331522.
  L-Cysteate <=> 3-Sulfopyruvate. L-Cysteate + 2-Oxoglutarate <=> 3-Sulfopyruvate + L-Glutamate (R02433, EC 2.6.1.1). Catalysed by aspartate aminotransferase, cytoplasmic: 111326311; aspartate aminotransferase, mitochondrial: 111332599.
  Pyruvate <=> Mercaptopyruvate. Mercaptopyruvate + Thioredoxin <=> Hydrogen sulfide + Pyruvate + Thioredoxin disulfide (R03105, EC 2.8.1.2). Catalysed by thiosulfate/3-mercaptopyruvate sulfurtransferase: 111323929, 111326126, 111334071.
  D-Cysteine <=> Pyruvate. D-Cysteine + H2O <=> Hydrogen sulfide + Ammonia + Pyruvate (R01874, EC 4.4.1.15). Catalysed by D-cysteine desulfhydrase: 111328685, 111328686, 111338665.
  3-Sulfinylpyruvate <=> 3-Sulfino-L-alanine. 3-Sulfino-L-alanine + 2-Oxoglutarate <=> 3-Sulfinylpyruvate + L-Glutamate (R02619, EC 2.6.1.1). Catalysed by aspartate aminotransferase, cytoplasmic: 111326311; aspartate aminotransferase, mitochondrial: 111332599.
  3-Sulfino-L-alanine <=> L-Cysteine. L-Cysteine + Oxygen <=> 3-Sulfino-L-alanine (R00893, EC 1.13.11.20). Catalysed by cysteine dioxygenase: 111334623.
  L-Cysteine + [Enzyme]-cysteine <=> [Enzyme]-S-sulfanylcysteine. [Enzyme]-cysteine + L-Cysteine <=> [Enzyme]-S-sulfanylcysteine + L-Alanine (R07460, EC 2.8.1.7). Catalysed by cysteine desulfurase: 111340818.
  Hypotaurine <=> Taurine. Hypotaurine + NADPH + H+ + Oxygen <=> Taurine + NADP+ + H2O (R12959, EC 1.8.1.-). Catalysed by dimethylaniline monooxygenase (N-oxide forming) / hypotaurine monooxygenase: 111327626, 111327634, 111339079.
  Mercaptopyruvate <=> L-Cysteine. L-Cysteine + 2-Oxoglutarate <=> Mercaptopyruvate + Glutamate (R00896, EC 2.6.1.1). Catalysed by aspartate aminotransferase, cytoplasmic: 111326311; aspartate aminotransferase, mitochondrial: 111332599.
  Phosphoenolpyruvate <=> Pyruvate. Nucleoside triphosphate + Pyruvate <=> NDP + Phosphoenolpyruvate (R02320, EC 2.7.1.40). Catalysed by pyruvate kinase: 111335270.
  2-Oxoglutarate <=> Succinyl-CoA. 2-Oxoglutarate + CoA + NAD+ <=> Succinyl-CoA + CO2 + NADH + H+ (R08549, EC 1.2.1.105). Catalysed by 2-oxoglutarate dehydrogenase E1 component: 111329463; dihydrolipoyl dehydrogenase: 111338310; 2-oxoglutarate dehydrogenase E2 component (dihydrolipoamide succinyltransferase): 111333083.
  D-Glutamate <=> D-Glutamine. D-Glutamine + H2O <=> D-Glutamate + Ammonia (R01579, EC 3.5.1.2). Catalysed by glutaminase: 111344259.
  D-Glutamate <=> 5-Oxo-D-proline. D-Glutamate <=> 5-Oxo-D-proline + H2O (R01583, EC 4.2.1.48). Catalysed by D-glutamate cyclase: 111323950, 111333603, 111339366.
  Zymosterol <=> 5alpha-Cholesta-7,24-dien-3beta-ol (R04804, EC 5.3.3.5). Catalysed by cholestenol Delta-isomerase: 111325424.
  2-Methylpropanoyl-CoA <=> 2-Methylprop-2-enoyl-CoA. 2-Methylpropanoyl-CoA + Acceptor <=> 2-Methylprop-2-enoyl-CoA + Reduced acceptor (R02661, EC 1.3.8.1, 1.3.8.5, 1.3.8.7, 1.3.99.-). Catalysed by butyryl-CoA dehydrogenase: 111326119; acyl-CoA dehydrogenase: 111339449; short-chain 2-methylacyl-CoA dehydrogenase: 111331973; isobutyryl-CoA dehydrogenase: 111326428.
  2-Methylprop-2-enoyl-CoA <=> (S)-3-Hydroxyisobutyryl-CoA. 2-Methylprop-2-enoyl-CoA + H2O <=> (S)-3-Hydroxyisobutyryl-CoA (R04224, EC 4.2.1.17). Catalysed by enoyl-CoA hydratase: 111340302; enoyl-CoA hydratase / long-chain 3-hydroxyacyl-CoA dehydrogenase: 111326946.
  (S)-3-Hydroxyisobutyryl-CoA <=> (S)-3-Hydroxyisobutyrate. (S)-3-Hydroxyisobutyryl-CoA + H2O <=> CoA + (S)-3-Hydroxyisobutyrate (R05064, EC 3.1.2.4). Catalysed by 3-hydroxyisobutyryl-CoA hydrolase: 111337058.
  (S)-3-Hydroxyisobutyrate <=> (S)-Methylmalonate semialdehyde. (S)-3-Hydroxyisobutyrate + NAD+ <=> (S)-Methylmalonate semialdehyde + NADH + H+ (R05066, EC 1.1.1.31). Catalysed by 3-hydroxyisobutyrate dehydrogenase: 111328508.
  (S)-Methylmalonate semialdehyde <=> Propanoyl-CoA. (S)-Methylmalonate semialdehyde + CoA + NAD+ <=> Propanoyl-CoA + CO2 + NADH + H+ (R00935, EC 1.2.1.27). Catalysed by malonate-semialdehyde dehydrogenase (acetylating) / methylmalonate-semialdehyde dehydrogenase: 111325702.
  (S)-Methylmalonate semialdehyde <=> Methylmalonate. (S)-Methylmalonate semialdehyde + NAD+ + H2O <=> Methylmalonate + NADH + H+ (R03869, EC 1.2.1.3). Catalysed by aldehyde dehydrogenase (NAD+): 111323739, 111334098, 111341368, 111345420; aldehyde dehydrogenase family 9 member A1: 111332314; aldehyde dehydrogenase family 7 member A1: 111337300.
  (S)-Methylmalonate semialdehyde <=> L-3-Aminoisobutanoate. L-3-Aminoisobutanoate + 2-Oxoglutarate <=> (S)-Methylmalonate semialdehyde + L-Glutamate (R04188, EC 2.6.1.22). Catalysed by 4-aminobutyrate aminotransferase / (S)-3-amino-2-methylpropionate transaminase: 111321860.
  2-Methylpropanoyl-CoA <=> [Dihydrolipoyllysine-residue (2-methylpropanoyl)transferase] S-(2-methylpropanoyl)dihydrolipoyllysine. 2-Methylpropanoyl-CoA + Enzyme N6-(dihydrolipoyl)lysine <=> CoA + [Dihydrolipoyllysine-residue (2-methylpropanoyl)transferase] S-(2-methylpropanoyl)dihydrolipoyllysine (R02662, EC 2.3.1.168). Catalysed by 2-oxoisovalerate dehydrogenase E2 component (dihydrolipoyl transacylase): 111323898.
  (9Z,12Z,15Z)-Octadecatrienoic acid <=> Phosphatidylcholine. Phosphatidylcholine + H2O <=> 1-Acyl-sn-glycero-3-phosphocholine + (9Z,12Z,15Z)-Octadecatrienoic acid (R07859, EC 3.1.1.4). Catalysed by secretory phospholipase A2: 111320749, 111321275, 111321276, 111321277, 111321278, 111326759, 111328934, 111330429, 111345610, 111347660, 111347695; phospholipase B1, membrane-associated: 111339620; cytosolic phospholipase A2: 111323105, 111331303, 111342134, 111344484, 111347216; HRAS-like suppressor 3: 111341261, 111341274.
  Phosphatidylcholine <=> Phosphatidate. Phosphatidylcholine + H2O <=> Phosphatidate + Choline (R01310, EC 3.1.4.4). Catalysed by phospholipase D1/2: 111322011; phospholipase D3/4: 111323905.
  Phosphatidylcholine <=> Phosphatidylserine. Phosphatidylcholine + L-Serine <=> Phosphatidylserine + Choline (R07377). Catalysed by phosphatidylserine synthase 1: 111333655.
  (9Z,12Z,15Z)-Octadecatrienoic acid <=> Phosphatidylcholine. Phosphatidylcholine + H2O <=> 2-Acyl-sn-glycero-3-phosphocholine + (9Z,12Z,15Z)-Octadecatrienoic acid (R07860, EC 3.1.1.32). Catalysed by HRAS-like suppressor 3: 111341261, 111341274.
  Phenylpyruvate <=> 2-Hydroxy-3-phenylpropenoate (R01378, EC 5.3.2.1). Catalysed by phenylpyruvate tautomerase: 111339939.
  2-Phenylacetamide <=> Phenylacetic acid. 2-Phenylacetamide + H2O <=> Phenylacetic acid + Ammonia (R02540, EC 3.5.1.4). Catalysed by amidase: 111342795, 111342803, 111342805, 111342806.
  3-Fumarylpyruvate <=> Fumarate + Pyruvate. 3-Fumarylpyruvate + H2O <=> Fumarate + Pyruvate (R01085, EC 3.7.1.5). Catalysed by acylpyruvate hydrolase: 111325178, 111325206.
  L-Phenylalanine <=> L-Tyrosine. Tetrahydrobiopterin + L-Phenylalanine + Oxygen <=> Dihydrobiopterin + L-Tyrosine + H2O (R01795, EC 1.14.16.1). Catalysed by phenylalanine-4-hydroxylase: 111331374.
  L-Tyrosine + 3,4-Dihydroxy-L-phenylalanine <=> Dopaquinone. 3,4-Dihydroxy-L-phenylalanine + L-Tyrosine + Oxygen <=> Dopaquinone + 3,4-Dihydroxy-L-phenylalanine + H2O (R02078, EC 1.14.18.1). Catalysed by tyrosinase: 111323206, 111327271, 111329757, 111332088, 111339209, 111347611.
  3-(4-Hydroxyphenyl)pyruvate <=> 2-Hydroxy-3-(4-hydroxyphenyl)propenoate (R03342, EC 5.3.2.1). Catalysed by phenylpyruvate tautomerase: 111339939.
  Caffeate <=> Caffeoyl-CoA. ATP + Caffeate + CoA <=> AMP + Diphosphate + Caffeoyl-CoA (R01943, EC 6.2.1.12). Catalysed by 4-coumarate--CoA ligase: 111327295, 111330421, 111336708, 111345065, 111345070.
  Ferulate <=> Feruloyl-CoA. ATP + Ferulate + CoA <=> AMP + Diphosphate + Feruloyl-CoA (R02194, EC 6.2.1.12). Catalysed by 4-coumarate--CoA ligase: 111327295, 111330421, 111336708, 111345065, 111345070.
  Sinapate <=> Sinapoyl-CoA. ATP + Sinapate + CoA <=> AMP + Diphosphate + Sinapoyl-CoA (R02221, EC 6.2.1.12). Catalysed by 4-coumarate--CoA ligase: 111327295, 111330421, 111336708, 111345065, 111345070.
  5-Hydroxyferulic acid <=> 5-Hydroxyferuloyl-CoA. 5-Hydroxyferulic acid + CoA + ATP <=> 5-Hydroxyferuloyl-CoA + AMP + Diphosphate (R06583, EC 6.2.1.12). Catalysed by 4-coumarate--CoA ligase: 111327295, 111330421, 111336708, 111345065, 111345070.
  4-Coumaryl alcohol <=> p-Hydroxyphenyl lignin (R04007, EC 1.11.1.7). Catalysed by peroxiredoxin 6: 111333917, 111333928.
  Coniferyl alcohol <=> Guaiacyl lignin (R02596, EC 1.11.1.7). Catalysed by peroxiredoxin 6: 111333917, 111333928.
  Sinapyl alcohol <=> Syringyl lignin (R03919, EC 1.11.1.7). Catalysed by peroxiredoxin 6: 111333917, 111333928.
  2,3-Bisphospho-D-glycerate <=> 2-Phospho-D-glycerate. 2,3-Bisphospho-D-glycerate + H2O <=> 2-Phospho-D-glycerate + Orthophosphate (R09532, EC 3.1.3.80). Catalysed by multiple inositol-polyphosphate phosphatase / 2,3-bisphosphoglycerate 3-phosphatase: 111323000, 111330545, 111346582.
  D-Ribulose 5-phosphate <=> D-Ribulose. ATP + D-Ribulose <=> ADP + D-Ribulose 5-phosphate (R01526, EC 2.7.1.47). Catalysed by D-ribulokinase: 111336343.
  GTP <=> GMP. GTP + H2O <=> GMP + Diphosphate (R00426, EC 3.6.1.9). Catalysed by ectonucleotide pyrophosphatase/phosphodiesterase family member 1/3: 111340587.
  GMP <=> GDP. GDP + H2O <=> GMP + Orthophosphate (R00328, EC 3.6.1.5, 3.6.1.6). Catalysed by apyrase: 111331175, 111337623, 111341262; ectonucleoside triphosphate diphosphohydrolase 5/6: 111336904, 111337240; soluble calcium-activated nucleotidase 1: 111337781; ectonucleoside triphosphate diphosphohydrolase 4: 111319244, 111327728.
  GDP <=> GTP. GTP + H2O <=> GDP + Orthophosphate (R00335, EC 3.6.1.5). Catalysed by apyrase: 111331175, 111337623, 111341262.
  Guanosine 3'-diphosphate 5'-triphosphate <=> Guanosine 3',5'-bis(diphosphate). Guanosine 3'-diphosphate 5'-triphosphate + H2O <=> Guanosine 3',5'-bis(diphosphate) + Orthophosphate (R03409, EC 3.6.1.11). Catalysed by exopolyphosphatase: 111324730.
  Guanosine 3',5'-bis(diphosphate) <=> GDP. Guanosine 3',5'-bis(diphosphate) + H2O <=> GDP + Diphosphate (R00336, EC 3.1.7.2). Catalysed by guanosine-3',5'-bis(diphosphate) 3'-pyrophosphohydrolase: 111334345.
  GDP <=> GTP. GTP + Pyruvate <=> GDP + Phosphoenolpyruvate (R00430, EC 2.7.1.40). Catalysed by pyruvate kinase: 111335270.
  GTP <=> 3',5'-Cyclic GMP. GTP <=> 3',5'-Cyclic GMP + Diphosphate (R00434, EC 4.6.1.1, 4.6.1.2). Catalysed by guanylate cyclase, other: 111321574, 111321594, 111321924, 111339321, 111339326; adenylate cyclase 3: 111343424; adenylate cyclase 5: 111343062; adenylate cyclase 9: 111327491; adenylate cyclase 10: 111347262; guanylate cyclase soluble subunit beta: 111333961, 111333994.

Name of this pathway: Metabolic pathways - Stylophora pistillata (Smooth Cauliflower Coral)
KEGG pathway spis01100
